One subsystem of 1283.980 (emmamglass/PATHGENN), a genome-scale metabolic model of Staphylococcus haemolyticus: 9 reactions and 16 genes.
The model file names no subsystems; reactions are grouped by the subsystem or pathway that their identifiers have in BiGG, VMH, KEGG or MetaCyc, so a group may be only a fragment of its pathway.
Gene identifiers with a prefix, such as sha:SH0547, appear to be sequence matches in KEGG and can belong to other species.

reaction | equation | compartment | EC | gene rule | PMID
D-Glyceraldehyde:Nad+ Oxidoreductase | D-Glyceraldehyde + H2O + NAD → Glycerate + NADH + 2 H+ | cytosol | 1.2.1.3 | sha:SH0547 or shh:ShL2_02157 or sha:SH1033 or sha:SH0913 | -
Triacylglycerol acylhydrolase | Triglyceride + H2O ⇌ 1,2-Diacyl-sn-glycerol + H+ + Fatty acid | cytosol | 3.1.1.3 | shh:ShL2_00096 or scar:DWB96_00890 | -
Diacylglycerol Acylhydrolase | 1,2-Diacyl-sn-glycerol + H2O ⇌ Carboxylic acid + Glyceride + H+ | cytosol | 3.1.1.3, 3.1.1.79 | shh:ShL2_00096 or scar:DWB96_00890 | -
Monoacylglycerol Acylhydrolase | H2O + Glyceride ⇌ Glycerol + Carboxylic acid + H+ | cytosol | 3.1.1.23, 3.1.1.79 | dmt:DESME_01210 or thb:N186_08475 or snl:BJD96_10735 or rup:DTQ70_08575 | -
ATP:glycerol 3-phosphotransferase | ATP + Glycerol ⇌ ADP + H+ + Glycerol-3-phosphate | cytosol | 2.7.1.30 | sha:SH1609 | -
ATP:1,2-diacylglycerol 3-phosphotransferase | ATP + 1,2-Diacyl-sn-glycerol ⇌ ADP + H+ + 1,2-diacyl-sn-glycerol 3-phosphate | cytosol | 2.7.1.107 | prd:F7984_01180 or sha:SH1055 or apr:Apre_0330 | -
Diglucosyl diacylglycerol synthase | Glcbeta1->3acyl2Gro + UDP-glucose ⇌ Diglucosyl-diacylglycerol + UDP | cytosol | 2.4.1.-, 2.4.1.315 | sha:SH1942 | -
Phosphatidylglycerol:Membrane-Derived-Oligosaccharide-D-Glucose Glycerophosphotransferase | Phosphatidylglycerol + Diglucosyl-diacylglycerol ⇌ Glycerophosphoglycoglycerolipid + 1,2-Diacyl-sn-glycerol | cytosol | 2.7.8.20 | orn:DV701_17895 | -
UDPglucose:1,2-diacylglycerol 3-D-glucosyltransferase | UDP-glucose + 1,2-Diacyl-sn-glycerol ⇌ Glcbeta1->3acyl2Gro + UDP | cytosol | 2.4.1.157, 2.4.1.336 | sha:SH1942 | -

Genes: sha:SH0547, shh:ShL2_02157, sha:SH1033, sha:SH0913, shh:ShL2_00096, scar:DWB96_00890, prd:F7984_01180, sha:SH1055, apr:Apre_0330, dmt:DESME_01210, thb:N186_08475, snl:BJD96_10735, rup:DTQ70_08575, sha:SH1942, orn:DV701_17895, sha:SH1609

Subsystem: Glycerolipid metabolism